One subsystem of iYL1228 strain model iKP_SF1197, a genome-scale metabolic model of Klebsiella pneumoniae strain iKP_SF1197: 19 reactions and 3 genes.

1. Acetaldehyde reversible transport (periplasm)
   Acetaldehyde [periplasm] <-> Acetaldehyde [cytosol]
   Genes: KPN_SPONT

2. Arabinose modified core oligosaccharide lipid A transport via vector (periplasm to extracellular)
   4-Amino-4-deoxy-L-arabinose modified core oligosaccharide lipid A [periplasm] -> 4-Amino-4-deoxy-L-arabinose modified core oligosaccharide lipid A [extracellular space]

3. Acetate reversible transport via proton symport (periplasm)
   Acetate [periplasm] + H+ [periplasm] <-> Acetate [cytosol] + H+ [cytosol]

4. Citrate transport via acetate antiport
   Acetate [cytosol] + Citrate [extracellular space] -> Acetate [extracellular space] + Citrate [cytosol]
   Genes: KPSF_00157

5. R R  butanediol transport
   R R 2 3 Butanediol C4H10O2 [cytosol] <-> R R 2 3 Butanediol C4H10O2 [extracellular space]

6. Cellobiose transport via ATP transporter
   ATP C10H12N5O13P3 [cytosol] + Cellobiose [extracellular space] + H2O [cytosol] -> ADP C10H12N5O10P2 [cytosol] + Cellobiose [cytosol] + H+ [cytosol] + Phosphate [cytosol]

7. CO2 transporter via diffusion (periplasm)
   CO2 [periplasm] <-> CO2 [cytosol]
   Genes: KPN_SPONT

8. Cyanide sulfurtransferase (periplasmic), EC 2.8.1.1
   Hydrogen cyanide + Thiosulfate -> H+ + Sulfite + Thiocyanate  (periplasm)
   Genes: KPSF_02508

9. L-cysteine uptake via ABC system (periplasm), EC 3.6.3.21
   ATP C10H12N5O13P3 [cytosol] + L-Cysteine [periplasm] + H2O [cytosol] -> ADP C10H12N5O10P2 [cytosol] + L-Cysteine [cytosol] + H+ [cytosol] + Phosphate [cytosol]

10. Diacetyl transport out via proton antiport
   Diacetyl C4H6O2 [cytosol] + H+ [extracellular space] -> Diacetyl C4H6O2 [extracellular space] + H+ [cytosol]

11. Ethanol reversible transport via proton symport (periplasm)
   Ethanol [periplasm] + H+ [periplasm] <-> Ethanol [cytosol] + H+ [cytosol]

12. Iron (III) transport via ABC system (periplasm to cytoplasm), EC 3.6.3.30
   ATP C10H12N5O13P3 [cytosol] + Iron (Fe3+) [periplasm] + H2O [cytosol] -> ADP C10H12N5O10P2 [cytosol] + Iron (Fe3+) [cytosol] + H+ [cytosol] + Phosphate [cytosol]

13. Hydrogen transport diffusion (periplasm)
   Hydrogen [periplasm] <-> Hydrogen [cytosol]
   Genes: KPN_SPONT

14. Inositol transport in via proton symport
   H+ [extracellular space] + Myo-Inositol [extracellular space] <-> H+ [cytosol] + Myo-Inositol [cytosol]

15. NMN transport via NMN glycohydrolase (periplasm), EC 3.2.2.14
   H2O [cytosol] + NMN C11H14N2O8P [periplasm] -> H+ [cytosol] + Nicotinamide [cytosol] + Alpha-D-Ribose 5-phosphate [cytosol]

16. O2 transport via diffusion (periplasm)
   O2 [periplasm] <-> O2 [cytosol]
   Genes: KPN_SPONT

17. Phenylacetaldehyde reversible transport via proton symport (periplasm)
   H+ [periplasm] + Phenylacetaldehyde [periplasm] <-> H+ [cytosol] + Phenylacetaldehyde [cytosol]

18. Pyruvate reversible transport via proton symport (periplasm)
   H+ [periplasm] + Pyruvate [periplasm] <-> H+ [cytosol] + Pyruvate [cytosol]

19. Succinate transport out via proton antiport (periplasm)
   H+ [periplasm] + Succinate [cytosol] -> H+ [cytosol] + Succinate [periplasm]

Genes: KPN_SPONT, KPSF_00157, KPSF_02508

Subsystem: Transport